One subsystem of akk_GCF_018847015.1 (Zhangjyfree/fast-mic-manuscript), a genome-scale metabolic model of an organism or community that the file does not name: 12 reactions and 3 genes.

1. methionine aminotransferase, EC 2.6.1.1, 2.6.1.57, 2.6.1.5, 2.6.1.27
   L-Tyrosine + 4-methylthio 2-oxobutyrate <=> L-Methionine + p-hydroxyphenylpyruvate  (cytosol)
   Genes: NZ_CP072018_1_154 or NZ_CP072018_1_2164 or NZ_CP072018_1_2509

2. 2-keto-4-methylthiobutyrate transamination, EC 2.6.1.1, 2.6.1.57, 2.6.1.27
   L-Glutamate + 4-methylthio 2-oxobutyrate <=> L-Methionine + 2-Oxoglutarate  (cytosol)
   Genes: NZ_CP072018_1_154 or NZ_CP072018_1_2164 or NZ_CP072018_1_2509
   KEGG R07396; MetaNetX MNXR95923

3. L-Aspartate:2-oxoglutarate aminotransferase, EC 2.6.1.1, 2.6.1.57, 2.6.1.27
   2-Oxoglutarate + L-Aspartate <=> Oxaloacetate + L-Glutamate  (cytosol)
   Genes: NZ_CP072018_1_154 or NZ_CP072018_1_2164 or NZ_CP072018_1_2509
   KEGG R00355; MetaNetX MNXR96079

4. L-Tryptophan:2-oxoglutarate aminotransferase, EC 2.6.1.1, 2.6.1.57, 2.6.1.27
   2-Oxoglutarate + L-Tryptophan <=> L-Glutamate + Indolepyruvate  (cytosol)
   Genes: NZ_CP072018_1_154 or NZ_CP072018_1_2164 or NZ_CP072018_1_2509
   KEGG R00684; MetaNetX MNXR104947

5. L-Phenylalanine:2-oxoglutarate aminotransferase, EC 2.6.1.1, 2.6.1.57, 2.6.1.27
   2-Oxoglutarate + L-Phenylalanine <=> L-Glutamate + Phenylpyruvate  (cytosol)
   Genes: NZ_CP072018_1_154 or NZ_CP072018_1_2164 or NZ_CP072018_1_2509
   MetaNetX MNXR102631

6. L-Tyrosine:2-oxoglutarate aminotransferase, EC 2.6.1.1, 2.6.1.57, 2.6.1.27
   2-Oxoglutarate + L-Tyrosine <=> L-Glutamate + p-hydroxyphenylpyruvate  (cytosol)
   Genes: NZ_CP072018_1_154 or NZ_CP072018_1_2164 or NZ_CP072018_1_2509
   KEGG R00734; MetaNetX MNXR105000

7. L-Cysteine:2-oxoglutarate aminotransferase, EC 2.6.1.1, 2.6.1.57, 2.6.1.27
   2-Oxoglutarate + L-Cysteine <=> L-Glutamate + Mercaptopyruvate  (cytosol)
   Genes: NZ_CP072018_1_154 or NZ_CP072018_1_2164 or NZ_CP072018_1_2509
   KEGG R00895, R00896; MetaNetX MNXR96990

8. L-Cysteate:2-oxoglutarate aminotransferase, EC 2.6.1.1, 2.6.1.57, 2.6.1.27
   2-Oxoglutarate + L-Cysteate <=> L-Glutamate + 3-Sulfopyruvate  (cytosol)
   Genes: NZ_CP072018_1_154 or NZ_CP072018_1_2164 or NZ_CP072018_1_2509
   KEGG R02433; MetaNetX MNXR95161

9. 3-Sulfino-L-alanine:2-oxoglutarate aminotransferase, EC 2.6.1.1, 2.6.1.57, 2.6.1.27
   2-Oxoglutarate + 3-Sulfinoalanine <=> L-Glutamate + 3-Sulfinopyruvate  (cytosol)
   Genes: NZ_CP072018_1_154 or NZ_CP072018_1_2164 or NZ_CP072018_1_2509
   KEGG R02619; MetaNetX MNXR107620

10. 5-Hydroxy-L-tryptophan:2-oxoglutarate aminotransferase, EC 2.6.1.1, 2.6.1.57, 2.6.1.27
   2-Oxoglutarate + 5-Hydroxy-L-tryptophan <=> L-Glutamate + 5-Hydroxyindolepyruvate  (cytosol)
   Genes: NZ_CP072018_1_154 or NZ_CP072018_1_2164 or NZ_CP072018_1_2509
   MetaNetX MNXR107675

11. L-erythro-4-Hydroxyglutamate:2-oxoglutarate aminotransferase, EC 2.6.1.1, 2.6.1.57, 2.6.1.27
   2-Oxoglutarate + (2S,4R)-2-amino-4-hydroxypentanedioate <=> L-Glutamate + (2R)-2-hydroxy-4-oxopentanedioate  (cytosol)
   Genes: NZ_CP072018_1_154 or NZ_CP072018_1_2164 or NZ_CP072018_1_2509

12. L-arogenate:2-oxoglutarate aminotransferase, EC 2.6.1.1, 2.6.1.57, 2.6.1.27
   Oxaloacetate + Pretyrosine <=> L-Aspartate + Prephenate  (cytosol)
   Genes: NZ_CP072018_1_154 or NZ_CP072018_1_2164 or NZ_CP072018_1_2509
   KEGG R01731; MetaNetX MNXR107146

Genes: NZ_CP072018_1_154, NZ_CP072018_1_2164, NZ_CP072018_1_2509

Subsystem: L-tyrosine degradation IV (to 4-methylphenol)